455434.6 (emmamglass/Bacterial_Pathogens_GENRE_Database): Glyoxylate and dicarboxylate metabolism
Organism: Treponema pallidum subsp. pallidum SS14
3 reactions and 3 genes.
The model file names no subsystems; reactions are grouped by the subsystem or pathway that their identifiers have in BiGG, VMH, KEGG or MetaCyc, so a group may be only a fragment of its pathway.
The model names genes by KEGG entries, such as tpi:TREPR_1028. These are probably homologs, not this organism's own genes.

1. Phosphoglycolate Phosphatase, Glyoxysomal, EC 3.1.3.18
   2-Phosphoglycolate + H2O → Glycolate + Phosphate  (cytosol)
   Genes: tpi:TREPR_1028 or tpp:TPASS_0554

2. 2-Keto-4-Hydroxyglutaric Aldolase, EC 4.1.3.16, 4.1.3.42
   4-Hydroxy-2-oxoglutarate ⇌ Glyoxalate + Pyruvate  (cytosol)
   Genes: tpa:TP_0568

3. glycine synthase, EC 1.4.4.2, 1.8.1.4, 2.1.2.10
   NAD + Glycine + Tetrahydrofolate ⇌ NADH + CO2 + NH3 + 5-10-Methylenetetrahydrofolate  (cytosol)